Drug metabolism - cytochrome P450 in Lacticaseibacillus paracasei
Subsystem of Lactobacillus paracasei strain Lpc-37 (Tjmoutinho/Lactobacillus), a genome-scale metabolic model of Lacticaseibacillus paracasei. It holds 3 reactions and 2 genes.
The model file names no subsystems; reactions are grouped by the subsystem or pathway that their identifiers have in BiGG, VMH, KEGG or MetaCyc, so a group may be only a fragment of its pathway.

- NAD + 4-Hydroxy-5-phenyltetrahydro-1,3-oxazin-2-one ⇌ NADH + H+ + 5-Phenyl-1,3-oxazinane-2,4-dione in the cytosol. 4-hydroxy-5-phenyltetrahydro-1,3-oxazin-2-one:NAD+ oxidoreductase (EC 1.1.1.1), encoded by 1597_._137_._peg_._1097 or 1597_._137_._peg_._2726.
- NADH + H+ + Aldophosphamide ⇌ NAD + Alcophosphamide in the cytosol. alcophosphamide:NAD+ oxidoreductase (EC 1.1.1.1), encoded by 1597_._137_._peg_._1097 or 1597_._137_._peg_._2726.
- NAD + 2-Phenyl-1,3-propanediol monocarbamate ⇌ NADH + H+ + 3-Carbamoyl-2-phenylpropionaldehyde in the cytosol. 2-phenyl-1,3-propanediol monocarbamate:NAD+ oxidoreductase (EC 1.1.1.1), encoded by 1597_._137_._peg_._1097 or 1597_._137_._peg_._2726.